Vitamin B12 metabolism in Helicobacter pylori GAM114Ai
Subsystem of AGORA2 Helicobacter pylori GAM114Ai, a genome-scale metabolic model of Helicobacter pylori GAM114Ai, version 2.01. It holds 10 reactions and 1 gene.
Reactions are grouped by the subsystem they have in other AGORA2 strains.

reaction | equation | compartment | EC | gene rule | PMID
CBIAT: Cobinamide adenyltransferase | ATP + Cobinamide + proton <=> Adenosyl cobinamide + triphosphate(5-) | cytoplasm | 2.5.1.17 | - | -
ADOCBIK: Adenosyl cobinamide kinase | Adenosyl cobinamide + ATP => Adenosyl cobinamide phosphate + ADP + proton | cytoplasm | 2.7.1.156 | - | -
ACBIPGT: Adenosyl cobinamide phosphate guanyltransferase | Adenosyl cobinamide phosphate + GTP + proton => Adenosine-GDP-cobinamide + Diphosphate | cytoplasm | 2.7.1.156 | - | -
ADOCBLS: Adenosylcobalamin 5-phosphate synthase | Adenosine-GDP-cobinamide + N1-(alpha-D-ribosyl)-5,6-dimethylbenzimidazole => Adenosylcobalamin + GMP + proton | cytoplasm | 3.1.3.73 | - | -
CPPPGO2: Oxygen Independent coproporphyrinogen-III oxidase | 2 S-Adenosyl-L-methionine + Coproporphyrinogen III => 2 Carbon dioxide + 2 5-Deoxyadenosine + 2 L-methionine + Protoporphyrinogen IX | cytoplasm | 1.3.99.22 | HMPREF1396_RS08920 | -
PPPGO3: protoporphyrinogen oxidase (anaerobic) | 3 Fumarate + Protoporphyrinogen IX => Protoporphyrin + 3 Succinate | cytoplasm | 1.3.3.4 | - | -
RZ5PP: alpha-ribazole 5-phosphate phosphatase | N1-(5-Phospho-alpha-D-ribosyl)-5,6-dimethylbenzimidazole + Water => hydrogenphosphate + N1-(alpha-D-ribosyl)-5,6-dimethylbenzimidazole | cytoplasm | 3.1.3.- | - | -
UPP3MT: uroporphyrinogen methyltransferase | 2 S-Adenosyl-L-methionine + Uroporphyrinogen III => 2 S-Adenosyl-L-homocysteine + dihydrosirohydrochlorin + proton | cytoplasm | 2.1.1.107 | - | -
SHCHD2: sirohydrochlorin dehydrogenase (NAD) | dihydrosirohydrochlorin + Nicotinamide adenine dinucleotide => proton + Nicotinamide adenine dinucleotide - reduced + sirohydrochlorin | cytoplasm | 1.3.1.76, 2.1.1.107 | - | -
SHCHF: sirohydrochlorin ferrochelatase | Fe2+ + sirohydrochlorin => 3 proton + Siroheme | cytoplasm | 2.1.1.107, 1.3.1.76, 4.99.1.4 | - | -